Degradation of aromatic compounds - Phascolarctos cinereus (koala)
KEGG pathway pcw01220
Organism: Phascolarctos cinereus (koala) (Eukaryotes > Animals > Mammals > other Metatheria)
Derived from the reference map by orthology, which does not show that the pathway is active here.
Class: Pathway map

Microorganisms are known to be capable of degrading diverse chemical substances including man-made chemicals in the environment that are mostly aromatic compounds. This diagram illustrates combination patterns of reaction modules for biodegradation of aromatic compounds, consisting of three main types of ring dihydroxylation modules, followed by meta- or ortho-cleavage modules, together with an optional preprocessing module for converting methyl group to carboxyl group on the aromatic ring.

Reactions
epsilon-Caprolactone => 6-Hydroxyhexanoic acid. epsilon-Caprolactone + H2O <=> 6-Hydroxyhexanoic acid (R03751, EC 3.1.1.17). Catalysed by gluconolactonase: LOC110212829 (110212829), LOC110212850 (110212850).
6-Hydroxyhexanoic acid => Adipate semialdehyde. 6-Hydroxyhexanoic acid + NADP+ <=> Adipate semialdehyde + NADPH + H+ (R05231, EC 1.1.1.2). Catalysed by alcohol dehydrogenase (NADP+): AKR1A1 (110209283).
1-Hydroxymethylnaphthalene => 1-Naphthaldehyde. 1-Hydroxymethylnaphthalene + NAD+ <=> 1-Naphthaldehyde + NADH + H+ (R06917, EC 1.1.1.1). Catalysed by S-(hydroxymethyl)glutathione dehydrogenase / alcohol dehydrogenase: ADH5 (110223057).
(2-Naphthyl)methanol => 2-Naphthaldehyde. (2-Naphthyl)methanol + NAD+ <=> 2-Naphthaldehyde + NADH + H+ (R06927, EC 1.1.1.1). Catalysed by S-(hydroxymethyl)glutathione dehydrogenase / alcohol dehydrogenase: ADH5.
